Glycine and Serine Metabolism in an organism or community that the file does not name
Subsystem of SRR9220730.asm1 (Gibbons-Lab/2021_microbiome_course_data), a genome-scale metabolic model of an organism or community that the file does not name. It holds 10 reactions and 15 genes.
The model file names no subsystems; reactions are grouped by the subsystem or pathway that their identifiers have in BiGG, VMH, KEGG or MetaCyc, so a group may be only a fragment of its pathway.

1. (S)-alpha-hydroxyglutarate dehydrogenase (AHGDx), EC 1.1.1.272, 1.1.1.399
   (S)-2-Hydroxyglutarate + NAD+ <-> 2-Oxoglutarate + H+ + NADH  (cytosol)
   Genes: k141_48_22 or k141_50_71
   MetaNetX MNXR95630

2. Glycerate kinase (GLYCK2), EC 2.7.1.165, 2.7.1.31
   ATP + (R)-Glycerate -> D-Glycerate 2-phosphate + ADP + H+  (cytosol)
   Genes: k141_69_1
   Rhea 27377, 27378; KEGG R08572; MetaNetX MNXR100329

3. Homoserine dehydrogenase  NADH   irreversible (HSDxi), EC 1.1.1.3
   L-Aspartate 4-semialdehyde + H+ + NADH -> L-Homoserine + NAD+  (cytosol)
   Genes: k141_28_33
   Rhea 15757, 15758; KEGG R01773; MetaNetX MNXR100735

4. Phosphoglycerate dehydrogenase (PGCD), EC 1.1.1.95
   3-Phospho-D-glycerate + NAD+ -> 3-Phosphohydroxypyruvate + H+ + NADH  (cytosol)
   Genes: k141_30_16 or k141_48_22 or k141_59_2 or (k141_30_16 and k141_48_22)
   Rhea 12641, 12642; KEGG R01513; MetaNetX MNXR102527

5. Phosphoserine transaminase (PSERT), EC 2.6.1.52
   3-Phosphohydroxypyruvate + L-Glutamate -> 2-Oxoglutarate + O-Phospho-L-serine  (cytosol)
   Genes: k141_30_103
   Rhea 14329, 14330; KEGG R04173; MetaNetX MNXR103225

6. Phosphoserine phosphatase (L-serine) (PSP_L), EC 3.1.3.3
   H2O + O-Phospho-L-serine -> Phosphate + L-Serine  (cytosol)
   Genes: k141_43_41 or k141_50_60 or (k141_40_16 and k141_50_60)
   Rhea 21208, 21209; KEGG R00582; MetaNetX MNXR103260

7. Glycine hydroxymethyltransferase, reversible (GHMT2r), EC 2.1.2.1
   L-Serine + 5,6,7,8-Tetrahydrofolate <-> Glycine + H2O + 5,10-Methylenetetrahydrofolate  (cytosol)
   Genes: k141_58_37
   Rhea 15481, 15482; KEGG R00945; MetaNetX MNXR100142

8. L-serine deaminase (SERD_L), EC 4.3.1.15, 4.3.1.17, 4.3.1.19
   L-Serine -> Ammonium + Pyruvate  (cytosol)
   Genes: k141_16_22 or k141_58_22
   Rhea 19169, 19170; KEGG R00220, R00223; MetaNetX MNXR104339

9. D-serine deaminase (SERD_D), EC 4.3.1.18
   D-Serine -> Ammonium + Pyruvate  (cytosol)
   Genes: k141_58_22
   Rhea 13977, 13978; KEGG R00221; MetaNetX MNXR104338

10. L-threonine dehydrogenase (THRD), EC 1.1.1.103
   NAD+ + L-Threonine -> L-2-Amino-3-oxobutanoate + H+ + NADH  (cytosol)
   Genes: k141_30_118 or k141_56_2
   Rhea 13161, 13162; KEGG R01465; MetaNetX MNXR103402

Genes: k141_48_22, k141_50_71, k141_58_37, k141_69_1, k141_28_33, k141_30_16, k141_59_2, k141_30_103, k141_43_41, k141_50_60, k141_40_16, k141_58_22, k141_16_22, k141_30_118, k141_56_2